Primary bile acid biosynthesis in [Clostridium] sp. CAG:568 (metagenomic species pangenome msp_1111)
Subsystem of Gut microbiome atlas model msp_1111, a genome-scale metabolic model of [Clostridium] sp. CAG:568 (metagenomic species pangenome msp_1111). It holds 4 reactions.
The model file names no subsystems; reactions are grouped by the subsystem or pathway that their identifiers have in BiGG, VMH, KEGG or MetaCyc, so a group may be only a fragment of its pathway.

- H2O + Taurocholate <-> Taurine + Cholate in the cytosol. Taurocholate amidohydrolase (EC 3.5.1.24), no gene assigned.
- H2O + Taurochenodeoxycholate <-> Taurine + Chenodiol in the cytosol. chenodeoxycholoyltaurine amidohydrolase (EC 3.5.1.24, 3.5.1.74), no gene assigned.
- H2O + Glycochenodeoxycholate <-> Glycine + Chenodiol in the cytosol. Glycochenodeoxycholate amidohydrolase (EC 3.5.1.24), no gene assigned.
- H2O + Glycocholate <-> Glycine + Cholate in the cytosol. Glycocholate amidohydrolase (EC 3.5.1.24), no gene assigned.